Reactions with no subsystem in Methanocella conradii (strain DSM 24694 / JCM 17849 / CGMCC 1.5162 / HZ254)
Subsystem of Path2Models BMID000000141674, a genome-scale metabolic model of Methanocella conradii (strain DSM 24694 / JCM 17849 / CGMCC 1.5162 / HZ254). It holds 14 reactions and 32 genes.

1. O3-acetyl-L-serine:thiosulfate 2-amino-2-carboxyethyltransferase (reducing, L-cysteine-forming) (MNXR15807_i), EC 2.5.1.47, 2.5.1.49, 4.2.99.8
   H(+) + thioredoxin + trioxidosulfanidosulfate(1-) + O-acetyl-L-serine zwitterion <=> thioredoxin disulfide + acetate + L-cysteine zwitterion + HSO(3)(-)  (intracellular)
   Genes: MTC_RS07965 [Mtc_1598]
   KEGG R04859

2. 2-Acetolactate pyruvate-lyase (carboxylating) (MNXR56370_i), EC 2.2.1.6
   pyruvate + 2-Hydroxyethyl-ThPP <=> H(+) + 2-acetyllactate + Thiamine diphosphate  (intracellular)
   Genes: MTC_RS01065 [Mtc_0211] or ilvN [Mtc_0212]
   KEGG R03050, R04672

3. hydrogen:ferredoxin oxidoreductase (MNXR56779_i), EC 1.12.7.2, 1.12.99.-
   2 H(+) + reduced ferredoxin <=> oxidized ferredoxin + H2  (intracellular)
   Genes: MTC_RS11870 [Mtc_2378] or MTC_RS12360 [Mtc_2479] or MTC_RS12355 [Mtc_2478]
   KEGG R00019

4. R09094 (MNXR55423_i)
   H(+) + formate <=> CO(2) + H2  (intracellular)
   Genes: MTC_RS10610 [Mtc_2124] or fdhF [Mtc_2125]
   KEGG R09094

5. pyruvate:NAD+ 2-oxidoreductase (CoA-acetylating) (MNXR4132_i), EC 1.2.1.-, 1.2.1.51, 1.2.4.1, 1.8.1.4, 2.3.1.12
   CoA + pyruvate + NAD(+) <=> NADH(2-) + CO(2) + acetyl-CoA(4-)  (intracellular)
   Genes: MTC_RS04215 [Mtc_0840] or MTC_RS04220 [Mtc_0841] or MTC_RS04225 [Mtc_0842] or porB [Mtc_0843] or MTC_RS08790 [Mtc_1763] or MTC_RS08795 [Mtc_1764] or porA [Mtc_1765] or MTC_RS08805 [Mtc_1766] or pdhA [Mtc_1890] or MTC_RS09415 [Mtc_1891] or MTC_RS09420 [Mtc_1892] or lpdA [Mtc_1893]
   KEGG R00209

6. 2-Oxoglutarate dehydrogenase complex (MNXR595_i), EC 1.2.1.52, 1.2.4.2, 1.8.1.4, 2.3.1.61
   CoA + 2-oxoglutarate + NAD(+) <=> NADH(2-) + CO(2) + succinyl-CoA(5-)  (intracellular)
   Genes: lpdA [Mtc_1893]
   KEGG R08549

7. 2-oxoglutarate:[dihydrolipoyllysine-residue succinyltransferase]-lipoyllysine 2-oxidoreductase (decarboxylating, acceptor-succinylating) (MNXR48458_i), EC 1.2.4.2
   2 H(+) + 2-oxoglutarate + Enzyme N6-(lipoyl)lysine <=> CO(2) + [Dihydrolipoyllysine-residue succinyltransferase] S-succinyldihydrolipoyllysine  (intracellular)
   Genes: lpdA [Mtc_1893]
   KEGG R01700

8. (1R,2S)-1-hydroxybutane-1,2,4-tricarboxylate:NAD+ oxidoreductase (decarboxylating) (MNXR55811_i), EC 1.1.1.87
   H(+) + oxalo-glutarate <=> CO(2) + 2-oxoadipate(2-)  (intracellular)
   Genes: MTC_RS07760 [Mtc_1557]
   KEGG R01936

9. RXN-13158.c (MNXR5662_i), EC 1.1.1.85
   NAD(+) + (2R,3S)-3-isopropylmalate(2-) <=> NADH(2-) + CO(2) + 4-methyl-2-oxopentanoate  (intracellular)
   Genes: MTC_RS02895 [Mtc_0573]
   KEGG R10052

10. (1R,2S)-1-hydroxybutane-1,2,4-tricarboxylate:NAD+ oxidoreductase (decarboxylating) (MNXR55626_i), EC 1.1.1.155, 1.1.1.87
   H(+) + NADH(2-) + oxalo-glutarate <=> NAD(+) + (1R,2S)-homoisocitrate  (intracellular)
   Genes: MTC_RS07760 [Mtc_1557]
   KEGG R04862

11. (R)-2-hydroxybutane-1,2,4-tricarboxylate hydro-lyase [(1R,2S)-1-hydroxybutane-1,2,4-tricarboxylate-forming] (MNXR8932_i), EC 4.2.1.114
   (1R,2S)-homoisocitrate <=> (2R)-homocitrate  (intracellular)
   Genes: MTC_RS07770 [Mtc_1559]
   KEGG R09720

12. Coenzyme B:coenzyme M:methanophenazine oxidoreductase (MNXR36583_i), EC 1.8.98.1
   coenzyme M + Coenzyme B <=> CoM-S-S-CoB(4-)  (intracellular)
   Genes: MTC_RS07320 [Mtc_1470] or hdrB [Mtc_2474] or MTC_RS07315 [Mtc_1469] or hdrC [Mtc_2475] or MTC_RS07325 [Mtc_1471] or MTC_RS12335 [Mtc_2473]
   KEGG R09092

13. 3-isopropylmalate dehydratase (MNXR6217_i), EC 4.2.1.33
   (2S)-2-isopropylmalate(2-) <=> (2R,3S)-3-isopropylmalate(2-)  (intracellular)
   Genes: MTC_RS02885 [Mtc_0571] or MTC_RS07765 [Mtc_1558] or MTC_RS10770 [Mtc_2155]
   KEGG R10170

14. BIOMASS_REACTION
   glycine + L-tyrosine zwitterion + L-aspartate(1-) + L-lysinium(1+) + L-threonine zwitterion + L-isoleucine zwitterion + L-leucine zwitterion + L-valine zwitterion + L-argininium(1+) + L-asparagine zwitterion + glutamate(1-) + L-glutamine zwitterion + L-proline + L-histidine zwitterion + L-alanine zwitterion + L-serine + L-cysteine zwitterion + L-methionine zwitterion + L-phenylalanine + L-tryptophan zwitterion + AMP + GMP(3-) + CMP + UMP(2-) + dAMP + dGMP(2-) + dCMP(2-) + dTMP + glycogen + ATP => ADP + phosphate + biomass  (biomass)